One subsystem of Model Exported from COBRA Toolbox (emilpaulitz/PCM), a genome-scale metabolic model of an organism or community that the file does not name: 4 reactions and 11 genes.

- alpha-D-Glucose 6-phosphate <=> D-Fructose 6-phosphate in the chloroplast. alpha-D-Glucose 6-phosphate ketol-isomerase (EC 5.3.1.9), encoded by LOC117843611 or lcl_NC_048264.1_prot_XP_034580152.1_2732.
- beta-D-glucose 6-phosphate <=> Glucose 1-phosphate in the chloroplast. Phosphoglucomutase (EC 5.4.2.2), encoded by LOC117838479 or lcl_NC_048271.1_prot_XP_034573833.1_1243.
- 2 H+, proton + Glucose 1-phosphate <=> D-Glucose 6-phosphate in the chloroplast. alpha-D-glucose 1,6-phosphomutase (EC 5.4.2.2), encoded by LOC117838479.
- Adenosine 5-triphosphate + H+, proton + Glucose 1-phosphate => Diphosphate, Pyrophosphate + ADP-Glucose in the chloroplast. G1P adenylyltransferase (EC 2.7.7.27), encoded by (At1g05610 and At1g27680) or (At1g05610 and At2g21590) or (At1g05610 and At4g39210) or (At1g05610 and At5g19220) or (At1g27680 and (lcl_NC_048264.1_prot_XP_034582296.1_1949 or lcl_NC_048268.1_prot_XP_034599622.1_1394)) or (At2g21590 and (lcl_NC_048264.1_prot_XP_034582296.1_1949 or lcl_NC_048268.1_prot_XP_034599622.1_1394)) or (At4g39210 and (lcl_NC_048264.1_prot_XP_034582296.1_1949 or lcl_NC_048268.1_prot_XP_034599622.1_1394)) or (At5g19220 and (lcl_NC_048264.1_prot_XP_034582296.1_1949 or lcl_NC_048268.1_prot_XP_034599622.1_1394)).

Genes: LOC117843611, lcl_NC_048264.1_prot_XP_034580152.1_2732, LOC117838479, lcl_NC_048271.1_prot_XP_034573833.1_1243, At1g05610, At1g27680, At2g21590, At4g39210, At5g19220, lcl_NC_048264.1_prot_XP_034582296.1_1949, lcl_NC_048268.1_prot_XP_034599622.1_1394

Subsystem: MetaCyc:starch biosynthesis